Cardiolipin Biosynthesis CL(20:4(5Z,8Z,11Z,14Z)/20:2(11Z,14Z)/20:4(5Z,8Z,11Z,14Z)/18:0) (SMP0330079)

Organism: Mus musculus
Category: Metabolite Pathway / Metabolic

Description
Cardiolipin (CL) is an important component of the inner mitochondrial membrane where it constitutes about 20% of the total lipid composition. It is essential for the optimal function of numerous enzymes that are involved in mitochondrial energy metabolism (Wikipedia). Cardiolipin biosynthesis occurs mainly in the mitochondria, but there also exists an alternative synthesis route for CDP-diacylglycerol that takes place in the endoplasmic reticulum. This second route may supplement this pathway. All membrane-localized enzymes are coloured dark green in the image. First, dihydroxyacetone phosphate (or glycerone phosphate) from glycolysis is used by the cytosolic enzyme glycerol-3-phosphate dehydrogenase [NAD(+)] to synthesize sn-glycerol 3-phosphate. Second, the mitochondrial outer membrane enzyme glycerol-3-phosphate acyltransferase esterifies an acyl-group to the sn-1 position of sn-glycerol 3-phosphate to form 1-acyl-sn-glycerol 3-phosphate (lysophosphatidic acid or LPA). Third, the enzyme 1-acyl-sn-glycerol-3-phosphate acyltransferase converts LPA into phosphatidic acid (PA or 1,2-diacyl-sn-glycerol 3-phosphate) by esterifying an acyl-group to the sn-2 position of the glycerol backbone. PA is then transferred to the inner mitochondrial membrane to continue cardiolipin synthesis. Fourth, magnesium-dependent phosphatidate cytidylyltransferase catalyzes the conversion of PA into CDP-diacylglycerol. Fifth, CDP-diacylglycerol--glycerol-3-phosphate 3-phosphatidyltransferase synthesizes phosphatidylglycerophosphate (PGP). Sixth, phosphatidylglycerophosphatase and protein-tyrosine phosphatase dephosphorylates PGP to form phosphatidylglycerol (PG). Last, cardiolipin synthase catalyzes the synthesis of cardiolipin by transferring a phosphatidyl group from a second CDP-diacylglycerol to PG. It requires a divalent metal cation cofactor.

References
PMID 3027100, PMID 3755721, PMID 3015943, PMID 1721057, PMID 16682971, PMID 16141072